blankName (saracardoso/Metabolic_Models): Fatty acid biosynthesis
Organism: Homo sapiens
62 reactions and 22 genes.

1. MAR00709, EC 3.1.2.2, 3.1.2.22
   H2O + palmitoyl-CoA => CoA + H+ + palmitate  (peroxisome)
   Genes: ACOT7 or ACOT2 or PPT1 or BAAT or ACOT4 or ACOT1 or ACOT6 or PPT2 or EGFL8
   Evidence: PMID 10092594, 6151837 Closed in the default model.

2. MAR02172, EC 3.1.2.14, 3.1.2.21
   dodecanoyl-[ACP] + H2O => [ACP] + H+ + lauric acid  (cytosol)
   Genes: OLAH or FASN Closed in the default model.

3. MAR02150, EC 2.3.1.85
   [ACP] + acetyl-CoA => acetyl-[ACP] + CoA  (cytosol)
   Genes: FASN
   Evidence: PMID 11750882, 4452359, 6137188, 7567999, 7834997, 8962082

4. MAR02151, EC 2.3.1.85, 2.3.1.39
   [ACP] + malonyl-CoA => CoA + malonyl-[ACP]  (cytosol)
   Genes: MCAT or FASN
   Evidence: PMID 11750882, 12882974, 4452359, 6137188, 7567999, 7834997, 8962082

5. 3-Oxoacyl-Acp Synthase, Mitochondrial Polyunsaturated Fatty Acid Biosynthesis (MAR02322), EC 2.3.1.85
   H+ + hexadecanoyl-[ACP] + malonyl-[ACP] => [ACP] + CO2 + 3-Oxostearoyl-ACP  (cytosol)
   Genes: OXSM
   Evidence: PMID 11750882, 4452359, 6137188, 7567999, 7834997, 8962082

6. Fatty Acid Synthase Polyunsaturated Fatty Acid Biosynthesis (MAR02323), EC 2.3.1.85
   H+ + NADPH + 3-Oxostearoyl-ACP => NADP+ + 3-Hydroxystearoyl-ACP  (cytosol)
   Genes: FASN
   Evidence: PMID 11750882, 4452359, 6137188, 7567999, 7834997, 8962082

7. Fatty Acid Synthase Polyunsaturated Fatty Acid Biosynthesis (MAR02325), EC 2.3.1.85
   3-Hydroxystearoyl-ACP => H2O + (2E)-Octadecenoyl-ACP  (cytosol)
   Genes: FASN
   Evidence: PMID 7567999

8. Fatty Acid Synthase Polyunsaturated Fatty Acid Biosynthesis (MAR02327), EC 2.3.1.85
   H+ + NADPH + (2E)-Octadecenoyl-ACP => NADP+ + Stearoyl-ACP  (cytosol)
   Genes: FASN
   Evidence: PMID 7567999

9. Oleoyl-Acp Hydrolase (MAR02329), EC 2.3.1.85
   H2O + Stearoyl-ACP => [ACP] + H+ + stearate  (cytosol)
   Genes: OLAH
   Evidence: PMID 7567999

10. MAR02177, EC 3.1.2.14, 2.3.1.85
   H2O + tetradecanoyl-[ACP] => [ACP] + H+ + myristic acid  (cytosol)
   Genes: OLAH or FASN Closed in the default model.

11. MAR02182, EC 3.1.2.14, 2.3.1.85
   H2O + hexadecanoyl-[ACP] => [ACP] + H+ + palmitate  (cytosol)
   Genes: OLAH or FASN
   Evidence: PMID 7567999 Closed in the default model.

12. Fas180 (MAR11305), EC 2.7.1.91
   3 H+ + malonyl-CoA + 2 NADPH + palmitate => CO2 + CoA + H2O + 2 NADP+ + stearate  (cytosol)
   Evidence: PMID 22041191 Closed in the default model.

13. MAR02248, EC 3.1.2.14, 2.3.1.85
   H2O + tridecanoyl-[ACP] => [ACP] + H+ + tridecylic acid  (cytosol)
   Genes: OLAH or FASN Closed in the default model.

14. MAR02253, EC 3.1.2.14, 2.3.1.85
   H2O + pentadecanoyl-[ACP] => [ACP] + H+ + pentadecylic acid  (cytosol)
   Genes: OLAH or FASN Closed in the default model.

15. MAR02258, EC 3.1.2.14, 2.3.1.85
   H2O + heptadecanoyl-[ACP] => [ACP] + H+ + margaric acid  (cytosol)
   Genes: OLAH or FASN Closed in the default model.

16. Fatty Acyl Coenzyme A Desaturase (N-C18:2CoA -> N-C18:3CoA) (MAR00145), EC 1.14.19.1
   H+ + linolenoyl-CoA + NADH + O2 => (6Z,9Z,12Z,15Z)-octadecatetraenoyl-CoA + 2 H2O + NAD+  (cytosol)
   Genes: FADS2 Closed in the default model.

17. Fatty-Acyl Coenzyme A Elongation (N-C20:4CoA) (MAR00745), EC 2.3.1.86
   (6Z,9Z,12Z,15Z)-octadecatetraenoyl-CoA + 5 H+ + malonyl-CoA + 4 NADPH + O2 => (8Z,11Z,14Z,17Z)-eicosatetraenoyl-CoA + CO2 + CoA + 3 H2O + 4 NADP+  (cytosol)
   Genes: ELOVL5 or ELOVL4 or ELOVL6 or ELOVL2
   Evidence: PMID 11138005, 15189125 Closed in the default model.

18. Fatty Acyl Coenzyme A Desaturase (N-C20:4CoA -> N-C20:5CoA) (MAR00186), EC 1.14.19.1
   (8Z,11Z,14Z,17Z)-eicosatetraenoyl-CoA + H+ + NADH + O2 => (5Z,8Z,11Z,14Z,17Z)-eicosapentaenoyl-CoA + 2 H2O + NAD+  (cytosol)
   Genes: FADS1

19. Fatty-Acyl Coenzyme A Elongation (N-C20:5CoA) (MAR00749), EC 2.3.1.86
   (5Z,8Z,11Z,14Z,17Z)-eicosapentaenoyl-CoA + 5 H+ + malonyl-CoA + 4 NADPH + O2 => (7Z,10Z,13Z,16Z,19Z)-docosapentaenoyl-CoA + CO2 + CoA + 3 H2O + 4 NADP+  (cytosol)
   Genes: ELOVL5 or ELOVL4 or ELOVL6 or ELOVL2
   Evidence: PMID 11138005, 15189125 Closed in the default model.

20. Fatty Acyl Coenzyme A Desaturase (N-C18:2CoA -> N-C18:3CoA) (MAR00152), EC 1.14.99.25
   H+ + linoleoyl-CoA + NADH + O2 => gamma-linolenoyl-CoA + 2 H2O + NAD+  (cytosol)
   Genes: FADS2 or FADS1

21. Fatty-Acyl Coenzyme A Elongation (N-C18:3CoA) (MAR00743), EC 2.3.1.86
   gamma-linolenoyl-CoA + 5 H+ + malonyl-CoA + 4 NADPH + O2 => CO2 + CoA + dihomo-gamma-linolenoyl-CoA + 3 H2O + 4 NADP+  (cytosol)
   Genes: ELOVL5 or ELOVL4 or ELOVL6 or ELOVL2
   Evidence: PMID 11138005, 15189125 Closed in the default model.

22. Fatty Acyl Coenzyme A Desaturase (N-C20:3CoA -> N-C20:4CoA) (MAR00181), EC 1.14.19.1
   dihomo-gamma-linolenoyl-CoA + H+ + NADH + O2 => arachidonyl-CoA + 2 H2O + NAD+  (cytosol)
   Genes: FADS1

23. Fatty-Acyl Coenzyme A Elongation (N-C20:4CoA) (MAR00747), EC 2.3.1.86
   arachidonyl-CoA + 5 H+ + malonyl-CoA + 4 NADPH + O2 => (7Z,10Z,13Z,16Z)-docosatetraenoyl-CoA + CO2 + CoA + 3 H2O + 4 NADP+  (cytosol)
   Genes: ELOVL5 or ELOVL4 or ELOVL6 or ELOVL2
   Evidence: PMID 11138005, 15189125 Closed in the default model.

24. Fatty Acyl Coenzyme A Desaturase (N-C22:4CoA -> N-C22:5CoA) (MAR00205), EC 1.14.19.1
   H+ + NADH + O2 + (7Z,10Z,13Z,16Z)-docosatetraenoyl-CoA => (4Z,7Z,10Z,13Z,16Z)-docosapentaenoyl-CoA + 2 H2O + NAD+  (peroxisome)

25. Fatty Acyl Coenzyme A Desaturase (N-C22:5CoA -> N-C22:6CoA) (MAR00218), EC 1.14.19.1
   H+ + NADH + O2 + (7Z,10Z,13Z,16Z,19Z)-docosapentaenoyl-CoA => (4Z,7Z,10Z,13Z,16Z,19Z)-docosahexaenoyl-CoA + 2 H2O + NAD+  (peroxisome)

26. Fatty Acyl Coenzyme A Synthase (N-C8:0CoA), Lumped Reaction (MAR01036), EC 2.3.1.86
   acetyl-CoA + 9 H+ + 3 malonyl-CoA + 6 NADPH => 3 CO2 + 3 CoA + 3 H2O + 6 NADP+ + octanoyl-CoA  (cytosol)
   Genes: FASN
   Evidence: PMID 11756679, 15507492, 2669958 Closed in the default model.

27. Fatty Acyl Coenzyme A Synthase (N-C10:0CoA) (MAR01012), EC 2.3.1.86
   3 H+ + malonyl-CoA + 2 NADPH + octanoyl-CoA => CO2 + CoA + decanoyl-CoA + H2O + 2 NADP+  (cytosol)
   Evidence: PMID 11756679, 15507492, 2669958 Closed in the default model.

28. Fatty-Acyl Coenzyme A Synthase (N-C12:0CoA) (MAR01019), EC 2.3.1.86
   decanoyl-CoA + 3 H+ + malonyl-CoA + 2 NADPH => CO2 + CoA + H2O + lauroyl-CoA + 2 NADP+  (cytosol)
   Evidence: PMID 11756679, 15507492 Closed in the default model.

29. Fatty-Acyl Coenzyme A Synthase (N-C14:0CoA) (MAR01024), EC 2.3.1.86
   3 H+ + lauroyl-CoA + malonyl-CoA + 2 NADPH => CO2 + CoA + H2O + myristoyl-CoA + 2 NADP+  (cytosol)
   Evidence: PMID 11756679, 15507492, 2669958 Closed in the default model.

30. Fatty-Acyl Coenzyme A Synthase (N-C16:0CoA) (MAR01031), EC 2.3.1.86
   3 H+ + malonyl-CoA + myristoyl-CoA + 2 NADPH => CO2 + CoA + H2O + 2 NADP+ + palmitoyl-CoA  (cytosol)
   Evidence: PMID 11756679, 15507492, 2669958 Closed in the default model.

31. Palmitoyl Coenzyme A Desaturase (N-C16:0CoA -> N-C16:1CoA) (MAR00144), EC 1.14.19.1
   H+ + NADH + O2 + palmitoyl-CoA => 2 H2O + NAD+ + palmitoleoyl-CoA  (cytosol)
   Genes: SCD
   Evidence: PMID 14967823

32. RE3241C (MAR03618), EC 2.3.1.16
   H+ + malonyl-CoA + palmitoleoyl-CoA => CO2 + CoA + 3-Oxo-Cis-9-Octadecenoyl Coenzyme A  (cytosol)
   Genes: ELOVL5 or ELOVL4 or ELOVL6 or ELOVL2
   Evidence: PMID 10970790 Closed in the default model.

33. RE3242C (MAR03620), EC 2.3.1.16
   H+ + NADPH + 3-Oxo-Cis-9-Octadecenoyl Coenzyme A => NADP+ + 3(S)-Hydroxy-Cis-9-Octadecenoyl Coenzyme A  (cytosol)
   Evidence: PMID 10970790 Closed in the default model.

34. RE3243C (MAR03623), EC 4.2.1.17
   3(S)-Hydroxy-Cis-9-Octadecenoyl Coenzyme A => H2O + Trans,Cis-2,9-Octadecadienoyl Coenzyme A  (cytosol)
   Evidence: PMID 10970790, 11567032, 2114179 Closed in the default model.

35. RE3244C (MAR03745), EC 5.1.99.4
   H+ + NADPH + Trans,Cis-2,9-Octadecadienoyl Coenzyme A => NADP+ + oleoyl-CoA  (cytosol)
   Evidence: PMID 10970790 Closed in the default model.

36. Fatty Acyl Coenzyme A Desaturase (N-C18:1CoA -> N-C18:2CoA) (MAR00149), EC 1.14.99.25
   H+ + NADH + O2 + oleoyl-CoA => (6Z,9Z)-octadecadienoyl-CoA + 2 H2O + NAD+  (cytosol)
   Genes: FADS2 Closed in the default model.

37. Fatty-Acyl Coenzyme A Synthase (N-C18:0CoA) (MAR01032), EC 2.3.1.86
   3 H+ + malonyl-CoA + 2 NADPH + palmitoyl-CoA => CO2 + CoA + H2O + 2 NADP+ + stearoyl-CoA  (cytosol)
   Evidence: PMID 11756679, 15507492, 2669958 Closed in the default model.

38. Stearoyl Coenzyme A Desaturase (N-C18:0CoA -> N-C18:1CoA) (MAR00146), EC 1.14.19.1
   H+ + NADH + O2 + stearoyl-CoA => 2 H2O + NAD+ + oleoyl-CoA  (cytosol)
   Genes: SCD
   Evidence: PMID 14967823

39. Stearoyl Coenzyme A Desaturase (N-C18:0CoA -> N-C18:1CoA) (MAR00147), EC 1.14.19.1
   H+ + NADH + O2 + stearoyl-CoA => 2 H2O + NAD+ + 11-Octadecenoyl Coenzyme A  (cytosol)
   Genes: SCD
   Evidence: PMID 14967823

40. Fatty Acyl Coenzyme A Desaturase (N-C18:1CoA -> N-C18:2CoA) (MAR00150), EC 1.14.19.1
   H+ + NADH + O2 + 11-Octadecenoyl Coenzyme A => (6Z,9Z)-octadecadienoyl-CoA + 2 H2O + NAD+  (cytosol)
   Genes: FADS2 Closed in the default model.

41. Stearoyl Coenzyme A Desaturase (N-C18:0CoA -> N-C18:1CoA) (MAR00148), EC 1.14.19.1
   H+ + NADH + O2 + stearoyl-CoA => (2E)-octadecenoyl-CoA + 2 H2O + NAD+  (cytosol)
   Genes: SCD
   Evidence: PMID 14967823

42. Fatty Acyl Coenzyme A Desaturase (N-C18:1CoA -> N-C18:2CoA) (MAR00151), EC 1.14.99.25
   (2E)-octadecenoyl-CoA + H+ + NADH + O2 => (6Z,9Z)-octadecadienoyl-CoA + 2 H2O + NAD+  (cytosol)
   Genes: FADS2 Closed in the default model.

43. Desaturation of Myristic Acid to 9-Tetradecenoic Acid (MAR09938), EC 1.14.19.1
   H+ + myristoyl-CoA + NADH + O2 => 2 H2O + NAD+ + Tetradecenoyl Coenzyme A (N-C14:1)  (cytosol)
   Genes: FADS2 Closed in the default model.

44. B-Ketoacyl Synthetase (Palmitate, N-C16:0) (MAR01471), EC 2.3.1.85
   acetyl-CoA + 20 H+ + 7 malonyl-CoA + 14 NADPH => 7 CO2 + 8 CoA + 6 H2O + 14 NADP+ + palmitate  (cytosol)
   Evidence: PMID 11756679, 15507492, 2669958 Closed in the default model.

45. (3R)-3-Hydroxytetradecanoyl-[Acyl-Carrier-Protein]:NADP+ Oxidoreductase Fatty Acid Biosynthesis (MAR02185), EC 2.3.1.85
   HMA + NADP+ => 3-oxotetradecanoyl-[ACP] + H+ + NADPH  (cytosol)
   Genes: FASN
   Evidence: PMID 11750882, 4452359, 6137188, 7567999, 7834997, 8962082 Closed in the default model.

46. RE0569E (MAR02494)
   H+ + malonyl-CoA + eicosanoyl-CoA => CO2 + CoA + 3-oxodocosanoyl-CoA  (extracellular)
   Genes: LOXL2
   Evidence: PMID 10479480

47. RE3241R (MAR03619), EC 2.3.1.16
   H+ + malonyl-CoA + palmitoleoyl-CoA => CO2 + CoA + 3-Oxo-Cis-9-Octadecenoyl Coenzyme A  (endoplasmic reticulum)
   Genes: ELOVL5 or ELOVL1 or ELOVL6 or ELOVL2
   Evidence: PMID 10970790

48. RE3242R (MAR03621), EC 4.2.1.17
   H+ + NADPH + 3-Oxo-Cis-9-Octadecenoyl Coenzyme A <=> NADP+ + 3(S)-Hydroxy-Cis-9-Octadecenoyl Coenzyme A  (endoplasmic reticulum)
   Genes: ELOVL1
   Evidence: PMID 10970790

49. RE3243R (MAR03624), EC 4.2.1.17
   3(S)-Hydroxy-Cis-9-Octadecenoyl Coenzyme A <=> H2O + Trans,Cis-2,9-Octadecadienoyl Coenzyme A  (endoplasmic reticulum)
   Genes: ELOVL1
   Evidence: PMID 10970790, 11567032, 2114179

50. RE3244R (MAR03749)
   H+ + NADPH + Trans,Cis-2,9-Octadecadienoyl Coenzyme A <=> NADP+ + oleoyl-CoA  (endoplasmic reticulum)
   Genes: ELOVL1
   Evidence: PMID 10970790

51. RE3224R (MAR03604)
   H+ + malonyl-CoA + oleoyl-CoA => CO2 + CoA + 3-oxo-11-cis-eicosenoyl-CoA  (endoplasmic reticulum)
   Genes: ELOVL5 or ELOVL1 or ELOVL6 or ELOVL2
   Evidence: PMID 10970790

52. RE3227R (MAR03607)
   H+ + NADPH + 3-oxo-11-cis-eicosenoyl-CoA <=> NADP+ + 3(S)-hydroxy-11-cis-eicosenoyl-CoA  (endoplasmic reticulum)
   Genes: ELOVL1
   Evidence: PMID 10970790

53. RE3228R (MAR03608)
   3(S)-hydroxy-11-cis-eicosenoyl-CoA <=> H2O + trans,cis-2,11-eicosadienoyl-CoA  (endoplasmic reticulum)
   Genes: ELOVL1
   Evidence: PMID 10970790

54. RE3229R (MAR03609)
   H+ + NADPH + trans,cis-2,11-eicosadienoyl-CoA <=> (11Z)-eicosenoyl-CoA + NADP+  (endoplasmic reticulum)
   Genes: ELOVL1
   Evidence: PMID 10970790

55. RE3225R (MAR03605)
   (11Z)-eicosenoyl-CoA + H+ + malonyl-CoA => CO2 + CoA + 3-oxo-13cis-docosenoyl-CoA  (endoplasmic reticulum)
   Genes: ELOVL5 or ELOVL1 or ELOVL6 or ELOVL2
   Evidence: PMID 10970790

56. RE3230R (MAR03610)
   H+ + NADPH + 3-oxo-13cis-docosenoyl-CoA <=> NADP+ + 3(S)-hydroxy-13-cis-docosenoyl-CoA  (endoplasmic reticulum)
   Genes: ELOVL1
   Evidence: PMID 10970790

57. RE3231R (MAR03611)
   3(S)-hydroxy-13-cis-docosenoyl-CoA <=> H2O + trans,cis-2,13-docosadienoyl-CoA  (endoplasmic reticulum)
   Genes: ELOVL1
   Evidence: PMID 10970790

58. RE3232R (MAR03612)
   H+ + NADPH + trans,cis-2,13-docosadienoyl-CoA <=> (13Z)-docosenoyl-CoA + NADP+  (endoplasmic reticulum)
   Genes: ELOVL1
   Evidence: PMID 10970790

59. RE3226R (MAR03606)
   (13Z)-docosenoyl-CoA + H+ + malonyl-CoA => CO2 + CoA + 3-oxo-cis-15-tetracosaenoyl-CoA  (endoplasmic reticulum)
   Genes: ELOVL5 or ELOVL1 or ELOVL6 or ELOVL2
   Evidence: PMID 10970790

60. RE3234R (MAR03615), EC 1.1.1.35
   H+ + NADPH + 3-oxo-cis-15-tetracosaenoyl-CoA <=> NADP+ + 3(S)-hydroxy-cis-15-tetracosaenoyl-CoA  (endoplasmic reticulum)
   Genes: ELOVL1
   Evidence: PMID 10970790

61. RE3235R (MAR03616), EC 1.1.1.35
   3(S)-hydroxy-cis-15-tetracosaenoyl-CoA <=> H2O + trans,cis-2,15-tetracosadienoyl-CoA  (endoplasmic reticulum)
   Genes: ELOVL1
   Evidence: PMID 10970790

62. RE3236R (MAR03617)
   H+ + NADPH + trans,cis-2,15-tetracosadienoyl-CoA <=> (15Z)-tetracosenoyl-CoA + NADP+  (endoplasmic reticulum)
   Genes: ELOVL1
   Evidence: PMID 10970790